One subsystem of Fischerella-sp-NIES-3754 (paromita98/RECONSTRUCTION-OF-GENOME-SCALE-METABOLIC-MODEL), a genome-scale metabolic model of an organism or community that the file does not name: 9 reactions and 7 genes.

1. glycine:oxygen oxidoreductase (deaminating), EC 1.4.3.3, 1.4.3.19
   H2O + O2 + Glycine => H2O2 + Glyoxalate + NH3  (cytosol)
   Genes: NZ_AP017305_1_72521_74533

2. D-alanine:oxygen oxidoreductase (deaminating), EC 1.4.3.3, 1.4.3.19
   H2O + O2 + D-Alanine => Pyruvate + H2O2 + NH3  (cytosol)
   Genes: NZ_AP017305_1_72521_74533

3. 1-Deoxy-D-xylulose-5-phosphate pyruvate-lyase (carboxylating), EC 2.2.1.7, 4.1.3.37
   H+ + Pyruvate + Glyceraldehyde3-phosphate => CO2 + 1-deoxy-D-xylulose5-phosphate  (cytosol)
   Genes: NZ_AP017305_1_910427_908589

4. thiazole synthase, EC 2.8.1.10
   1-deoxy-D-xylulose5-phosphate + Iminoglycine + C-terminal Gly-NH-CH(2)-C(O)SH residue => 2 H2O + (2R,5Z)-4-methyl-5-[2-(phosphonatooxy)ethylidene]-2,5-dihydro-1,3-thiazole-2-carboxylate + C-terminal Gly-Gly residue  (cytosol)
   Genes: NZ_AP017305_1_72521_74533

5. sarcosine:oxygen oxidoreductase (deaminating), EC 1.4.3.3, 1.4.3.19
   H2O + O2 + Sarcosine => H2O2 + Glyoxalate + Methanamine  (cytosol)
   Genes: NZ_AP017305_1_72521_74533

6. N-ethylglycine:oxygen oxidoreductase (deaminating), EC 1.4.3.3, 1.4.3.19
   H2O + O2 + N-Ethylglycine => H2O2 + Glyoxalate + Ethylamine  (cytosol)
   Genes: NZ_AP017305_1_72521_74533

7. glycine oxidase, EC 1.4.3.3, 1.4.3.19
   O2 + Glycine => H+ + H2O2 + Iminoglycine  (cytosol)
   Genes: NZ_AP017305_1_72521_74533

8. RXN-9787, EC 2.8.1.7
   L-Cysteine + a [ThiI sulfur-carrier protein]-L-cysteine => L-Alanine + a ThiI persulfide  (cytosol)
   Genes: NZ_AP017305_1_147636_148766 or NZ_AP017305_1_2792998_2794131 or NZ_AP017305_1_2902841_2903971 or NZ_AP017305_1_4505123_4506310 or NZ_AP017305_1_4788247_4787030

9. RXN-9788, EC 2.8.1.7
   2 Reducedferredoxin + a ThiI persulfide + Adenylated-ThiS-Proteins => AMP + 2 Oxidizedferredoxin + a [ThiI sulfur-carrier protein]-L-cysteine + C-terminal Gly-NH-CH(2)-C(O)SH residue  (cytosol)
   Genes: NZ_AP017305_1_147636_148766 or NZ_AP017305_1_2792998_2794131 or NZ_AP017305_1_2902841_2903971 or NZ_AP017305_1_4505123_4506310 or NZ_AP017305_1_4788247_4787030

Genes: NZ_AP017305_1_72521_74533, NZ_AP017305_1_910427_908589, NZ_AP017305_1_147636_148766, NZ_AP017305_1_2792998_2794131, NZ_AP017305_1_2902841_2903971, NZ_AP017305_1_4505123_4506310, NZ_AP017305_1_4788247_4787030

Subsystem: thiazole component of thiamine diphosphate biosynthesis II